# Pentose phosphate pathway - Azoarcus sp. DN11
KEGG pathway azd00030
Organism: Azoarcus sp. DN11 (Prokaryotes > Bacteria > Betaproteobacteria > Azoarcus)
Genes are placed on KEGG's reference pathway by orthology. The organism may not use every step.
Class: Metabolism > Carbohydrate metabolism

The pentose phosphate pathway is a process of glucose turnover that produces NADPH as reducing equivalents and pentoses as essential parts of nucleotides. There are two different phases in the pathway. One is irreversible oxidative phase in which glucose-6P is converted to ribulose-5P by oxidative decarboxylation, and NADPH is generated. The other is reversible non-oxidative phase in which phosphorylated sugars are interconverted to generate xylulose-5P, ribulose-5P, and ribose-5P. Phosphoribosyl pyrophosphate (PRPP) formed from ribose-5P is an activated compound used in the biosynthesis of histidine and purine/pyrimidine nucleotides. This pathway map also shows the Entner-Doudoroff pathway where 6-P-gluconate is dehydrated and then cleaved into pyruvate and glyceraldehyde-3P.

Pentose phosphate pathway, non-oxidative phase, fructose-6P => ribose-5P (module M00007, complete in this genome):
1. D-Fructose 6-phosphate + D-Glyceraldehyde 3-phosphate <=> D-Erythrose 4-phosphate + D-Xylulose 5-phosphate (R01067, EC 2.2.1.1). Catalysed by transketolase: tkt (CDA09_05165), tkt (CDA09_11590).
2. D-Erythrose 4-phosphate + D-Fructose 6-phosphate <=> Sedoheptulose 7-phosphate + D-Glyceraldehyde 3-phosphate. Sedoheptulose 7-phosphate + D-Glyceraldehyde 3-phosphate <=> D-Erythrose 4-phosphate + D-Fructose 6-phosphate (R08575, EC 2.2.1.2). Catalysed by transaldolase: tal (CDA09_05750).
3. Sedoheptulose 7-phosphate + D-Glyceraldehyde 3-phosphate <=> D-Ribose 5-phosphate + D-Xylulose 5-phosphate (R01641, EC 2.2.1.1). Catalysed by transketolase: tkt.
4. D-Xylulose 5-phosphate <=> D-Ribulose 5-phosphate. D-Ribulose 5-phosphate <=> D-Xylulose 5-phosphate (R01529, EC 5.1.3.1). Catalysed by ribulose-phosphate 3-epimerase: CDA09_17985.
5. D-Ribulose 5-phosphate <=> D-Ribose 5-phosphate. D-Ribose 5-phosphate <=> D-Ribulose 5-phosphate (R01056, EC 5.3.1.6). Catalysed by ribose 5-phosphate isomerase A: CDA09_05210.

Pentose phosphate pathway (Pentose phosphate cycle) (module M00004, partly present):
1. beta-D-Glucose 6-phosphate => D-Glucono-1,5-lactone 6-phosphate. Reaction R02736 or R10907. No gene is listed for this step.
2. D-Glucono-1,5-lactone 6-phosphate => 6-Phospho-D-gluconate. Reaction R02035. No gene is listed for this step.
3. 6-Phospho-D-gluconate => D-Ribulose 5-phosphate. Reaction R01528 or R10221. No gene is listed for this step.
4. D-Ribulose 5-phosphate <=> D-Xylulose 5-phosphate. Reaction R01529 (CDA09_17985), as in step 4 of module M00007.
5. From the product of step 3: D-Ribulose 5-phosphate <=> D-Ribose 5-phosphate. Reaction R01056 (CDA09_05210), as in step 5 of module M00007.
6. D-Ribose 5-phosphate + D-Xylulose 5-phosphate <=> Sedoheptulose 7-phosphate + D-Glyceraldehyde 3-phosphate. Reaction R01641 (tkt), as in step 3 of module M00007.
7. Sedoheptulose 7-phosphate + D-Glyceraldehyde 3-phosphate <=> D-Erythrose 4-phosphate + D-Fructose 6-phosphate. Reaction R08575 (tal), as in step 2 of module M00007.
8. D-Erythrose 4-phosphate + D-Xylulose 5-phosphate <=> D-Fructose 6-phosphate + D-Glyceraldehyde 3-phosphate. Reaction R01067 (tkt), as in step 1 of module M00007.
9. D-Fructose 6-phosphate <=> alpha-D-Glucose 6-phosphate. alpha-D-Glucose 6-phosphate <=> D-Fructose 6-phosphate (R13199, EC 5.3.1.9). Catalysed by glucose-6-phosphate isomerase: CDA09_08715.
10. alpha-D-Glucose 6-phosphate <=> beta-D-Glucose 6-phosphate (R02739, EC 5.3.1.9). Catalysed by glucose-6-phosphate isomerase: CDA09_08715.

Formaldehyde assimilation, ribulose monophosphate pathway (module M00345, partly present):
1. D-Ribulose 5-phosphate + Formaldehyde <=> D-arabino-Hex-3-ulose 6-phosphate. Reaction R05338. No gene is listed for this step.
2. D-arabino-Hex-3-ulose 6-phosphate <=> D-Fructose 6-phosphate. Reaction R05339. No gene is listed for this step.
3. D-Fructose 6-phosphate => D-Fructose 1,6-bisphosphate. ATP + D-Fructose 6-phosphate <=> ADP + D-Fructose 1,6-bisphosphate (R00756, EC 2.7.1.11). Catalysed by ATP-dependent phosphofructokinase / diphosphate-dependent phosphofructokinase: CDA09_05970.
4. D-Fructose 1,6-bisphosphate <=> D-Glyceraldehyde 3-phosphate. D-Fructose 1,6-bisphosphate <=> Glycerone phosphate + D-Glyceraldehyde 3-phosphate (R01068, EC 4.1.2.13). Catalysed by fructose-bisphosphate aldolase, class II: CDA09_05130, CDA09_11605.

Further reactions:
D-Ribose 5-phosphate <=> 5-Phospho-alpha-D-ribose 1-diphosphate. ATP + D-Ribose 5-phosphate <=> AMP + 5-Phospho-alpha-D-ribose 1-diphosphate (R01049, EC 2.7.6.1). Catalysed by ribose-phosphate pyrophosphokinase: CDA09_04025, CDA09_21145.
D-Glyceraldehyde => D-Glycerate. D-Glyceraldehyde + H2O + Oxidized ferredoxin <=> D-Glycerate + H+ + Reduced ferredoxin (R08571, EC 1.2.7.5). Catalysed by aldehyde:ferredoxin oxidoreductase: CDA09_15680, CDA09_08015.
D-Fructose 6-phosphate <=> D-Fructose 1,6-bisphosphate. Diphosphate + D-Fructose 6-phosphate <=> Orthophosphate + D-Fructose 1,6-bisphosphate (R00764, EC 2.7.1.90). Catalysed by ATP-dependent phosphofructokinase / diphosphate-dependent phosphofructokinase: CDA09_05970.
D-Fructose 1,6-bisphosphate => D-Fructose 6-phosphate. D-Fructose 1,6-bisphosphate + H2O <=> D-Fructose 6-phosphate + Orthophosphate (R00762, EC 3.1.3.11). Catalysed by fructose-1,6-bisphosphatase I / sedoheptulose-1,7-bisphosphatase: CDA09_11580; fructose-1,6-bisphosphatase I: CDA09_04660.
alpha-D-Glucose 6-phosphate <=> beta-D-Fructose 6-phosphate (R02740, EC 5.3.1.9). Catalysed by glucose-6-phosphate isomerase: CDA09_08715.
D-Glycerate => 2-Phospho-D-glycerate. D-Glycerate + ATP <=> 2-Phospho-D-glycerate + ADP (R08572, EC 2.7.1.165). Catalysed by glycerate 2-kinase: CDA09_06445.
alpha-D-Ribose 1-phosphate <=> D-Ribose 5-phosphate (R01057, EC 5.4.2.2). Catalysed by phosphomannomutase / phosphoglucomutase: CDA09_05385.

Modules complete in this genome:
PRPP biosynthesis, ribose-5P => PRPP (M00005)
Pentose phosphate pathway, non-oxidative phase, fructose-6P => ribose-5P (M00007)
